1307427.5 (emmamglass/PATHGENN): Purine metabolism
Organism: Fusobacterium vincentii ChDC F8
56 reactions and 55 genes.
The model file names no subsystems; reactions are grouped by the subsystem or pathway that their identifiers have in BiGG, VMH, KEGG or MetaCyc, so a group may be only a fragment of its pathway.
Identifiers like psor:RSJ16_14285 are KEGG genes, often of other species, which seem to stand in for this genome's matching genes.

1. 2'-Deoxyguanosine 5'-diphosphate:oxidized-thioredoxin (rxn30429_c), EC 1.17.4.1
   GDP + trdrd <-> dGDP + H2O + trdox  (cytosol)
   Genes: psor:RSJ16_14285 or fus:HMPREF0409_02127 or fnc:HMPREF0946_01403

2. dATP:pyruvate O2-phosphotransferase (rxn35430_c), EC 2.7.1.40
   Phosphoenolpyruvate + H+ + dGDP <-> Pyruvate + dGTP  (cytosol)
   Genes: fnt:HMPREF0405_01793

3. GTP:pyruvate 2-O-phosphotransferase (rxn35442_c), EC 2.7.1.40
   GDP + Phosphoenolpyruvate + H+ <-> Pyruvate + GTP  (cytosol)
   Genes: fnt:HMPREF0405_01793

4. dATP:pyruvate 2-O-phosphotransferase (rxn35439_c), EC 2.7.1.40
   Phosphoenolpyruvate + H+ + dADP <-> dATP + Pyruvate  (cytosol)
   Genes: fnt:HMPREF0405_01793

5. dGTP triphosphohydrolase (rxn01352_c), EC 3.1.5.1
   dGTP + H2O <-> Deoxyguanosine + H+ + Triphosphate  (cytosol)
   Genes: lvs:LOKVESSMR4R_01654 or acta:C1701_22355

6. 2'-Deoxyguanosine 5'-triphosphate diphosphohydrolase (rxn32974_c), EC 3.6.1.-, 3.6.1.19
   H2O + dGTP -> dGMP + PPi + 2 H+  (cytosol)
   Genes: cst:CLOST_0588 or ntr:B0W44_04475

7. Dgmp Phosphotransferase (rxn32939_c), EC 2.7.4.12, 2.7.4.8
   ATP + H+ + dGMP <-> ADP + dGDP  (cytosol)
   Genes: fnc:HMPREF0946_01950

8. 2'-Deoxyadenosine 5'-diphosphate:oxidized-thioredoxin (rxn30428_c), EC 1.17.4.1
   ADP + trdrd <-> dADP + H2O + trdox  (cytosol)
   Genes: psor:RSJ16_14285 or fus:HMPREF0409_02127 or fnc:HMPREF0946_01403

9. Atp:Damp Phosphotransferase (rxn32473_c), EC 2.7.4.11, 2.7.4.3
   dAMP + ATP + H+ <-> ADP + dADP  (cytosol)
   Genes: hsd:SD1D_0338 or fnc:HMPREF0946_00759

10. 2'-Deoxyinosine-5'-triphosphate pyrophosphohydrolase (rxn02518_c), EC 3.6.1.-, 3.6.1.19
   dITP + H2O -> dIMP + PPi + 2 H+  (cytosol)
   Genes: cst:CLOST_0588 or ntr:B0W44_04475

11. XTP pyrophosphohydrolase (rxn01962_c), EC 3.6.1.-, 3.6.1.19, 3.6.1.66
   XTP + H2O -> XMP + PPi + 2 H+  (cytosol)
   Genes: cst:CLOST_0588 or ntr:B0W44_04475

12. IMP dehydrogenase (rxn27944_c), EC 1.1.1.205
   H2O + NAD + IMP <-> NADH + H+ + XMP  (cytosol)
   Genes: fnt:HMPREF0405_02144

13. Gmp Synthetase (rxn27919_c), EC 6.3.4.1, 6.3.5.2
   ATP + NH3 + XMP -> PPi + AMP + 3 H+ + GMP  (cytosol)
   Genes: fnu:FN1444

14. Guanylate Kinase (rxn32176_c), EC 2.7.4.8
   ATP + H+ + GMP <-> ADP + GDP  (cytosol)
   Genes: fnc:HMPREF0946_01950

15. GMP synthase (rxn38134_c), EC 6.3.5.2
   H2O + ATP + L-Glutamine + XMP -> PPi + AMP + L-Glutamate + 3 H+ + GMP  (cytosol)
   Genes: fnu:FN1444

16. GTP diphosphohydrolase (diphosphate-forming) (rxn33568_c), EC 3.6.1.19, 3.6.1.8
   GTP + H2O -> GMP + PPi + 2 H+  (cytosol)
   Genes: cst:CLOST_0588 or ntr:B0W44_04475

17. Inosine 5'-triphosphate pyrophosphohydrolase (rxn32148_c), EC 3.6.1.-, 3.6.1.19, 3.6.1.8
   ITP + H2O -> IMP + PPi + 2 H+  (cytosol)
   Genes: cst:CLOST_0588 or ntr:B0W44_04475

18. ADENYLOSUCCINATE-SYNTHASE-RXN (rxn27686_c), EC 6.3.4.4
   GTP + L-Aspartate + IMP -> Adenylosuccinate + Phosphate + GDP + 2 H+  (cytosol)
   Genes: fnc:HMPREF0946_01666

19. 6-N-(1,2-dicarboxyethyl)AMP AMP-lyase (rxn27708_c), EC 4.3.2.2
   Adenylosuccinate <-> AMP + Fumarate  (cytosol)
   Genes: fnc:HMPREF0946_00872

20. 6-N-(1,2-Dicarboxyethyl)Amp Amp-Lyase (rxn35698_c), EC 4.3.2.2
   SAICAR <-> Fumarate + AICAR  (cytosol)
   Genes: fnc:HMPREF0946_00872

21. 10-Formyltetrahydrofolate:5'-phosphoribosyl-5-amino-4- (rxn27692_c), EC 2.1.2.3
   10-Formyltetrahydrofolate + AICAR <-> FAICAR + Tetrahydrofolate  (cytosol)
   Genes: fnc:HMPREF0946_00449

22. Phosphoribosylglycinamide Formyltransferase (rxn32750_c), EC 2.1.2.2
   10-Formyltetrahydrofolate + GAR <-> H+ + Tetrahydrofolate + N-Formyl-GAR  (cytosol)
   Genes: fnc:HMPREF0946_00451

23. Phosphoribosylformylglycinamidine Synthase (rxn32174_c), EC 6.3.5.3
   H2O + ATP + L-Glutamine + N-Formyl-GAR -> ADP + Phosphate + L-Glutamate + H+ + 5'-Phosphoribosylformylglycinamidine  (cytosol)
   Genes: fnt:HMPREF0405_00780

24. Phosphoribosylformylglycinamidine Cyclo-Ligase (rxn32851_c), EC 6.3.3.1
   5'-Phosphoribosylformylglycinamidine + ATP <-> AIR + ADP + Phosphate + H+  (cytosol)
   Genes: fnc:HMPREF0946_00452

25. IMP 1,2-hydrolase (decyclizing) (rxn30710_c), EC 2.1.2.3, 3.5.4.10
   FAICAR -> H2O + IMP  (cytosol)
   Genes: fnc:HMPREF0946_00449

26. Sulfate Adenylyltransferase (rxn33490_c), EC 2.7.7.4
   PPi + APS -> Sulfate + ATP  (cytosol)
   Genes: azm:DM194_02820 or bvo:Pan97_30300 or nmv:NITMOv2_0338 or pmob:HG718_01310 or ate:Athe_1194

27. Adenylylsulfate Kinase (rxn27688_c), EC 2.7.1.25
   ATP + APS <-> ADP + 3-phosphoadenylylsulfate + H+  (cytosol)
   Genes: azm:DM194_02820 or bvo:Pan97_30300 or nmv:NITMOv2_0338 or pmob:HG718_01310

28. Diphosphate 5-Phospho-Alpha-D-Ribosyltransferase (rxn32386_c), EC 2.4.2.22, 2.4.2.7, 2.4.2.8
   Guanine + PRPP -> PPi + H+ + GMP  (cytosol)
   Genes: fnc:HMPREF0946_01173 or fnt:HMPREF0405_00322 or fnc:HMPREF0946_01819 or syf:Synpcc7942_2454

29. 1-(5'-Phosphoribosyl)-5-Amino-4-Imidazolecarboxamide:Pyrophosphate Phosphoribosyltransferase (rxn03039_c), EC 2.4.2.7
   5-Amino-4-imidazolecarboxyamide + PRPP -> AICAR + PPi + H+  (cytosol)
   Genes: fnc:HMPREF0946_01173 or fnc:HMPREF0946_01819 or syf:Synpcc7942_2454

30. Adenylate Cyclase, Nucleus (rxn35429_c), EC 4.6.1.1
   ATP -> cAMP + PPi + H+  (cytosol)
   Genes: ter:Tery_3412 or sulr:B649_05835 or sok:D0B54_20820

31. Adenosine 3',5'-Phosphate 5'-Nucleotidohydrolase, Nucleus (rxn35432_c), EC 3.1.4.17, 3.1.4.53
   H2O + cAMP -> AMP + H+  (cytosol)
   Genes: barb:AOA66_0245

32. Guanylate Cyclase, Nucleus (rxn35443_c), EC 4.6.1.1, 4.6.1.2
   GTP -> cGMP + PPi + H+  (cytosol)
   Genes: ter:Tery_3412 or sulr:B649_05835 or sok:D0B54_20820

33. 3.6.4.9-RXN (rxn38233_c), EC 3.6.1.15, 3.6.1.3, 3.6.1.5
   H2O + ATP -> ADP + Phosphate + H+  (cytosol)
   Genes: cfm:BJL90_02685 or fnt:HMPREF0405_01518 or saf:SULAZ_1426 or mhw:ACT01_02145 or ful:C4N20_00715 or ccl:Clocl_2208

34. Deoxyguanosine:orthophosphate ribosyltransferase (rxn01446_c), EC 2.4.2.1, 2.4.2.4
   deoxyribose-1-phosphate + Guanine -> Phosphate + Deoxyguanosine  (cytosol)
   Genes: apv:Apar_0977 or fnt:HMPREF0405_01315

35. Purine Nucleoside Phosphorylase (rxn30188_c), EC 2.4.2.1
   Adenosine + Phosphate <-> Adenine + Ribose 1-phosphate  (cytosol)
   Genes: apv:Apar_0977 or fnt:HMPREF0405_01315

36. ADENPRIBOSYLTRAN-RXN (rxn38024_c), EC 2.4.2.7, 2.4.2.8
   PRPP + Adenine -> PPi + AMP + H+  (cytosol)
   Genes: fnc:HMPREF0946_01173 or fnt:HMPREF0405_00322 or fnc:HMPREF0946_01819 or syf:Synpcc7942_2454

37. Deoxyadenosine:orthophosphate ribosyltransferase (rxn01859_c), EC 2.4.2.1
   Adenine + deoxyribose-1-phosphate -> Deoxyadenosine + Phosphate  (cytosol)
   Genes: apv:Apar_0977 or fnt:HMPREF0405_01315

38. Inosine:Phosphate Alpha-D-Ribosyltransferase (rxn01358_c), EC 2.4.2.1, 2.4.2.15
   HYXN + Ribose 1-phosphate -> Inosine + Phosphate  (cytosol)
   Genes: apv:Apar_0977 or fnt:HMPREF0405_01315

39. Xanthosine:Orthophosphate Ribosyltransferase (rxn33382_c), EC 2.4.2.-, 2.4.2.1
   XAN + Ribose 1-phosphate -> Xanthosine + Phosphate  (cytosol)
   Genes: apv:Apar_0977 or fnt:HMPREF0405_01315

40. Purine Nucleoside Phosphorylase (rxn30189_c), EC 2.4.2.1, 2.4.2.15
   Guanine + Ribose 1-phosphate -> Guanosine + Phosphate  (cytosol)
   Genes: apv:Apar_0977 or fnt:HMPREF0405_01315

41. Deoxyinosine:orthophosphate ribosyltransferase (rxn01985_c), EC 2.4.2.1, 2.4.2.4
   HYXN + deoxyribose-1-phosphate -> Deoxyinosine + Phosphate  (cytosol)
   Genes: apv:Apar_0977 or fnt:HMPREF0405_01315

42. 5-carboxyamino-1-(5-phospho-D-ribosyl)imidazole carboxymutase (rxn05115_c), EC 5.4.99.18
   5'-Phosphoribosyl-4-carboxy-5-aminoimidazole -> 5-phosphoribosyl-5-carboxyaminoimidazole + H+  (cytosol)
   Genes: fnc:HMPREF0946_00455

43. Hypoxanthine Phosphoribosyltransferase (rxn32969_c), EC 2.4.2.8
   PRPP + HYXN -> PPi + H+ + IMP  (cytosol)
   Genes: fnt:HMPREF0405_00322

44. Xmp:Pyrophosphate Phosphoribosyltransferase (rxn33365_c), EC 2.4.2.22, 2.4.2.8
   PRPP + XAN -> PPi + H+ + XMP  (cytosol)
   Genes: fnt:HMPREF0405_00322

45. Adp-Ribose Pyrophosphatase (rxn28560_c), EC 3.6.1.-, 3.6.1.13, 3.6.1.21
   ADPribose + H2O -> AMP + 2 H+ + ribose-5-phosphate  (cytosol)
   Genes: fhw:RN87_07610 or fnc:HMPREF0946_00232 or pis:Pisl_1429

46. Phosphoribosylaminoimidazole-Succinocarboxamide Synthetase (rxn37546_c), EC 6.3.2.6
   ATP + L-Aspartate + 5'-Phosphoribosyl-4-carboxy-5-aminoimidazole -> ADP + Phosphate + 2 H+ + SAICAR  (cytosol)
   Genes: fnc:HMPREF0946_00454

47. Glutamine Ribosylpyrophosphate 5-Phosphate Amidotransferase (rxn28100_c), EC 2.4.2.14
   H2O + L-Glutamine + PRPP -> 5-Phosphoribosylamine + PPi + L-Glutamate + H+  (cytosol)
   Genes: fnc:HMPREF0946_00453

48. Phosphoribosylglycinamide Synthetase (rxn27916_c), EC 6.3.4.13
   ATP + Glycine + 5-Phosphoribosylamine -> GAR + ADP + Phosphate + H+  (cytosol)
   Genes: fnc:HMPREF0946_00448

49. Adenylokinase (rxn27685_c), EC 2.7.4.3
   ATP + AMP + H+ <-> 2 ADP  (cytosol)
   Genes: hsd:SD1D_0338 or fnc:HMPREF0946_00759

50. Gtp Diphosphokinase (rxn33193_c), EC 2.7.6.5
   ATP + GTP <-> AMP + 2 H+ + Guanosine 5'-triphosphate,3'-diphosphate  (cytosol)
   Genes: fnc:HMPREF0946_01172 or fnc:HMPREF0946_00397

51. Guanosine-5'-Triphosphate,3'-Diphosphate Pyrophosphatase (rxn33412_c), EC 3.6.1.11, 3.6.1.40
   Guanosine 5'-triphosphate,3'-diphosphate + H2O -> Guanosine 3',5'-bis(diphosphate) + Phosphate + H+  (cytosol)
   Genes: fnc:HMPREF0946_00341 or tid:Thein_0147 or tav:G4V39_10830

52. Guanosine-3',5'-bis(diphosphate) 3'-pyrophosphohydrolase (rxn33062_c), EC 3.1.7.2
   H2O + Guanosine 3',5'-bis(diphosphate) -> PPi + GDP  (cytosol)
   Genes: fnc:HMPREF0946_01172

53. APS:ATP adenylyltransferase (rxn35431_c), EC 2.7.7.53
   ATP + APS -> Sulfate + H+ + AppppA  (cytosol)
   Genes: pfi:PFC_04760

54. Bis(5'-Nucleosyl)-Tetraphosphatase (Symmetrical) (rxn35438_c), EC 3.6.1.41
   AppppA + H2O <-> 2 ADP  (cytosol)
   Genes: bbay:A4V04_08670 or mht:D648_14340

55. ADP:ATP adenylyltransferase (rxn35428_c), EC 2.7.7.53
   ATP + ADP -> Phosphate + H+ + AppppA  (cytosol)
   Genes: pfi:PFC_04760

56. ATP:carbamate phosphotransferase (rxn00114_c), EC 2.7.2.2
   ATP + CO2 + NH3 -> ADP + 2 H+ + Carbamoylphosphate  (cytosol)

Genes: psor:RSJ16_14285, fus:HMPREF0409_02127, fnc:HMPREF0946_01403, lvs:LOKVESSMR4R_01654, acta:C1701_22355, cst:CLOST_0588, ntr:B0W44_04475, azm:DM194_02820, bvo:Pan97_30300, nmv:NITMOv2_0338, pmob:HG718_01310, ate:Athe_1194, fnc:HMPREF0946_01173, fnt:HMPREF0405_00322, fnc:HMPREF0946_01819, syf:Synpcc7942_2454, fnc:HMPREF0946_01666, ter:Tery_3412, sulr:B649_05835, sok:D0B54_20820, fnt:HMPREF0405_01793, cfm:BJL90_02685, fnt:HMPREF0405_01518, saf:SULAZ_1426, mhw:ACT01_02145, ful:C4N20_00715, ccl:Clocl_2208, fnc:HMPREF0946_00341, tid:Thein_0147, tav:G4V39_10830, bbay:A4V04_08670, mht:D648_14340, apv:Apar_0977, fnt:HMPREF0405_01315, fnc:HMPREF0946_00455, fnc:HMPREF0946_00872, fnt:HMPREF0405_02144, fhw:RN87_07610, fnc:HMPREF0946_00232, pis:Pisl_1429, fnc:HMPREF0946_00454, fnc:HMPREF0946_01950, fnu:FN1444, fnc:HMPREF0946_00453, hsd:SD1D_0338, fnc:HMPREF0946_00759, barb:AOA66_0245, fnc:HMPREF0946_00452, fnc:HMPREF0946_00448, fnc:HMPREF0946_00451, fnc:HMPREF0946_01172, fnc:HMPREF0946_00397, pfi:PFC_04760, fnt:HMPREF0405_00780, fnc:HMPREF0946_00449